alpha-Linolenic acid metabolism in an organism or community that the file does not name
Subsystem of Automatically generated model for Zebrafish-Brain-dko - Zebrafish-Brain-dko (SimonLammmm/ad-pd-retinoid), a genome-scale metabolic model of an organism or community that the file does not name. It holds 4 reactions.
The model file names no subsystems; reactions are grouped by the subsystem or pathway that their identifiers have in BiGG, VMH, KEGG or MetaCyc, so a group may be only a fragment of its pathway.

reaction | equation | compartment | EC | gene rule | PMID
PLA2_2: [cytosol] | H2O [cytoplasm] + Phosphatidylcholine [cytoplasm] → 2-Lysolecithin [membrane] + Linolenate [membrane] | several | 3.1.1.4 | - | -
PLA2_2rm: [endoplasmic reticulum membrane] | H2O [cytoplasm] + Phosphatidylcholine [endoplasmic reticulum membrane] → 2-Lysolecithin [membrane] + Linolenate [membrane] | several | 3.1.1.4 | - | -
PLA2_2e: [extracellular] | H2O [extracellular space] + Phosphatidylcholine [extracellular space] → 2-Lysolecithin [membrane] + Linolenate [membrane] | several | 3.1.1.4 | - | -
PLA2_1: [cytosol] | H2O [cytoplasm] + Phosphatidylcholine [cytoplasm] → 1-Lysophosphatidylcholine [membrane] + Linolenate [membrane] | several | - | - | -